AOryzifermentans (Anna-cell/mimeco): dTDP-4-O-demethyl-beta-L-noviose biosynthesis
Organism: an organism or community that the file does not name
3 reactions and 2 genes.

- Glucose-1-phosphate + TTP <=> PPi + dTDPglucose in the cytosol. dTTP:alpha-D-glucose-1-phosphate thymidylyltransferase (EC 2.7.7.24), encoded by WP_035353063.1. KEGG R02328; MetaNetX MNXR99846.
- dTDPglucose => H2O + dTDP-4-oxo-6-deoxy-D-glucose in the cytosol. dTDPglucose 4,6-hydro-lyase (EC 4.2.1.46), encoded by WP_089179792.1. KEGG R06513; MetaNetX MNXR104761.
- dTDP-4-oxo-6-deoxy-D-glucose <=> dTDP-4-oxo-L-rhamnose in the cytosol. dTDP-4-dehydro-6-deoxy-D-glucose 3,5-epimerase (EC 5.1.3.13), no gene assigned. KEGG R06514; MetaNetX MNXR104759.

Genes: WP_035353063.1, WP_089179792.1